Nitrogen cycle - Bordetella genomosp. 13
KEGG pathway bgm01310
Organism: Bordetella genomosp. 13 (Prokaryotes > Bacteria > Betaproteobacteria > Bordetella)
Derived from the reference map by orthology, which does not show that the pathway is active here.
Only part of this genome's gene assignments is listed here.
Class: Pathway map

This map is essentially the same as map00910 Nitrogen metabolism, but an emphasis here is how chemical compounds are transformed as a biogeochemical cycle and how different microorganisms are involved in specific transformation processes represented by KEGG module M numbers. They include: nitrogen fixation of converting atmospheric nitrogen to ammonia by diazotrophs, such as Rhizobium and Klebsiella, nitrification or oxidation of ammonia to nitrite and nitrate by denitrifying bacteria, such as Nitrosospira, denitrification or reduction of nitrate ultimately to molecular nitrogen by denitrifying bacteria, such as Pseudomonas, dissimilatory nitrate reduction from nitrate to ammonia by many bacteria including Enterobacteria, and annamox or anaerobic ammonium oxidation for conversion of nitrite and ammonium ion directly to molecular nitrogen by certain Planctomycetota. In the nitrogen cycle, eukaryotes are involved only in the energy-consuming assimilatory nitrate reduction. More details of organism groups responsible for each transformation step can be viewed from Taxonomy mapping.

Assimilatory nitrate reduction, nitrate => ammonia (module M00531, partly present):
1. Nitrate => Nitrite. Nitrite + Acceptor + H2O <=> Nitrate + Reduced acceptor (R00798, EC 1.7.99.-). Catalysed by assimilatory nitrate reductase catalytic subunit: CAL15_06020.
2. Nitrite => Ammonia. Ammonia + 3 NAD+ + 2 H2O <=> Nitrite + 3 NADH + 3 H+ (R00787, EC 1.7.1.15, 1.7.1.4). Catalysed by nitrite reductase (NADH) large subunit: CAL15_11395; nitrite reductase [NAD(P)H] large subunit: CAL15_06015. Alternatively: Ammonia + 3 NADP+ + 2 H2O <=> Nitrite + 3 NADPH + 3 H+ (R00789, EC 1.7.1.4). Catalysed by nitrite reductase [NAD(P)H] large subunit: CAL15_06015.
